# De Novo Triacylglycerol Biosynthesis TG(15:0/16:0/22:4(7Z,10Z,13Z,16Z)) (SMP0073540, PW074556)

Organism: Bos taurus
Category: Metabolic
Propagated by homology from PW017867

## Description
A triglyceride (TG, triacylglycerol, TAG, or triacylglyceride) is an ester derived from glycerol and three fatty acids. Triglycerides are the main constituents of body fat in humans and other animals, as well as vegetable fat. They are also present in the blood to enable the bidirectional transference of adipose fat and blood glucose from the liver, and are a major component of human skin oils (Wikipedia). De novo biosynthesis of triglycerides is also known as the phosphatidic acid pathway, and it is mainly associated with the liver and adipose tissue. All membrane-localized enzymes are coloured dark green in the image. First, dihydroxyacetone phosphate (or glycerone phosphate) from glycolysis is used by the cytosolic enzyme glycerol-3-phosphate dehydrogenase [NAD(+)] to synthesize sn-glycerol 3-phosphate. Second, the mitochondrial outer membrane enzyme glycerol-3-phosphate acyltransferase esterifies an acyl-group to the sn-1 position of sn-glycerol 3-phosphate to form 1-acyl-sn-glycerol 3-phosphate (lysophosphatidic acid or LPA). The next three steps are localized to the endoplasmic reticulum membrane. The enzyme 1-acyl-sn-glycerol-3-phosphate acyltransferase converts LPA into phosphatidic acid (1,2-diacyl-sn-glycerol 3-phosphate) by esterifying an acyl-group to the sn-2 position of the glycerol backbone. Next, magnesium-dependent phosphatidate phosphatase catalyzes the conversion of phosphatidic acid into diacylglycerol. Last, the enzyme diacylglycerol O-acyltransferase synthesizes triacylglycerol from diacylglycerol and a fatty acyl-CoA.

## Steps
1. NADH + Dihydroxyacetone phosphate + Hydrogen Ion => NAD + Glycerol 3-phosphate; catalyst: Glycerol-3-phosphate dehydrogenase [NAD(+)], cytoplasmic (GPD1)
2. Pentadecanoyl-CoA + Glycerol 3-phosphate => Coenzyme A + LPA(15:0/0:0); catalyst: Dihydroxyacetone phosphate acyltransferase (GNPAT)
3. Transport: LPA(15:0/0:0) [Mitochondrial Outer Membrane] => LPA(15:0/0:0) [Endoplasmic Reticulum Membrane]
4. Palmityl-CoA + LPA(15:0/0:0) => Coenzyme A + PA(15:0/16:0); catalyst: 1-acyl-sn-glycerol-3-phosphate acyltransferase alpha (AGPAT1)
5. Water + PA(15:0/16:0) => DG(15:0/16:0/0:0) + Phosphate; catalyst: Lipin 1 (LPIN1)
6. DG(15:0/16:0/0:0) + Adrenoyl-CoA => Coenzyme A + TG(15:0/16:0/22:4(7Z,10Z,13Z,16Z)); catalyst: Diacylglycerol O-acyltransferase 1 (DGAT1)

## Linked pathways
Glycolysis via Dihydroxyacetone phosphate

## Proteins
Glycerol-3-phosphate dehydrogenase [NAD(+)], cytoplasmic (GPD1, Q5EA88); Dihydroxyacetone phosphate acyltransferase (GNPAT, A4IF87); Lipin 1 (LPIN1, E1BPE8); Diacylglycerol O-acyltransferase 1 (DGAT1, Q8MK44); 1-acyl-sn-glycerol-3-phosphate acyltransferase alpha (AGPAT1, Q95JH2)

## Metabolites
Adrenoyl-CoA; Coenzyme A; DG(15:0/16:0/0:0); Dihydroxyacetone phosphate; Glycerol 3-phosphate; Hydrogen Ion; LPA(15:0/0:0); NAD; NADH; PA(15:0/16:0); Palmityl-CoA; Pentadecanoyl-CoA; Phosphate; TG(15:0/16:0/22:4(7Z,10Z,13Z,16Z)); Water

## References
PMID 8944226